One subsystem of AGORA2 Enterococcus faecalis MMH594, a genome-scale metabolic model of Enterococcus faecalis MMH594, version 2.01: 5 reactions and 8 genes.

1. Citrate Lyase, EC 4.1.3.6
   Citrate → Acetate + Oxaloacetate  (cytosol)
   Genes: EFMMH594_RS02620 or EFMMH594_RS02625 or EFMMH594_RS02615
   Rhea 10763; KEGG R00362; MetaNetX MNXR96731

2. Malate Dehydrogenase, EC 1.1.1.299, 1.1.1.37
   L-malate + NAD+ ⇌ H+ + NADH + Oxaloacetate  (cytosol)
   Genes: 1158653.5.245_38.peg or 1158653.5.626_38.peg
   Rhea 21435; KEGG R00342; MetaNetX MNXR101439

3. ITP oxaloacetate carboxy lyase adding ITP phosphoenolpyruvate forming, irreversible
   ITP(3-) + Oxaloacetate → CO2 + IDP(3-) + Phosphoenolpyruvate  (cytosol)
   Genes: EFMMH594_RS00510 or WP_002359573.1

4. fumarate reductase, EC 1.3.99.1
   Fumarate + Ubiquinol-8 → Ubiquinone-8 + Succinate  (cytosol)

5. succinate dehydrogenase, EC 1.3.5.2
   FAD + Succinate ⇌ FADH2 + Fumarate  (cytosol)
   Genes: EFMMH594_RS00050
   MetaNetX MNXR82874

Subsystem: Citric acid cycle